Geraniol degradation in Lacticaseibacillus rhamnosus
Subsystem of Lactobacillus rhamnosus strain Lrh6 (Tjmoutinho/Lactobacillus), a genome-scale metabolic model of Lacticaseibacillus rhamnosus. It holds 3 reactions and 1 gene.
The model file names no subsystems; reactions are grouped by the subsystem or pathway that their identifiers have in BiGG, VMH, KEGG or MetaCyc, so a group may be only a fragment of its pathway.

1. rxn07875, EC 1.2.1.-, 1.2.1.86
   H2O + NAD + Geranial <-> NADH + 2 H+ + Geranic acid  (cytosol)
   Genes: 47715_._153_._peg_._375

2. rxn07876, EC 1.2.1.-
   H2O + NAD + (R)-(+)-Citronellal <-> NADH + 2 H+ + Citronellate  (cytosol)
   Genes: 47715_._153_._peg_._375

3. rxn07885, EC 1.2.1.-
   H2O + NAD + (S)-(-)-Citronellal <-> NADH + 2 H+ + Citronellate  (cytosol)
   Genes: 47715_._153_._peg_._375